# Nicotinate and nicotinamide metabolism - Paraburkholderia sp. 22B1P
KEGG pathway pazz00760
Organism: Paraburkholderia sp. 22B1P (Prokaryotes > Bacteria > Betaproteobacteria > Paraburkholderia)
The steps and any description are KEGG's general ones. This genome's genes are matched to them by orthology.
Only part of this genome's gene assignments is listed here.
Class: Metabolism > Metabolism of cofactors and vitamins

NAD biosynthesis, aspartate => quinolinate => NAD (module M00115, complete in this genome)
1. L-Aspartate => Iminoaspartate. L-Aspartate + Oxygen <=> Iminoaspartate + Hydrogen peroxide (R00481, EC 1.4.3.16). Catalysed by L-aspartate oxidase: nadB (PBP221_06280). Alternatively: L-Aspartate + NAD+ <=> Iminoaspartate + NADH + H+ (R07410, EC 1.4.1.21). Catalysed by aspartate dehydrogenase: PBP221_13090, PBP221_34680. Alternatively: L-Aspartate + NADP+ <=> Iminoaspartate + NADPH + H+ (R07407, EC 1.4.1.21). Catalysed by aspartate dehydrogenase: PBP221_13090, PBP221_34680.
2. Iminoaspartate => Quinolinate. Quinolinate + 2 H2O + Orthophosphate <=> Iminoaspartate + Glycerone phosphate (R04292, EC 2.5.1.72). Catalysed by quinolinate synthase: nadA (PBP221_06260).
3. Quinolinate => Nicotinate D-ribonucleotide. Nicotinate D-ribonucleotide + Diphosphate + CO2 <=> Quinolinate + 5-Phospho-alpha-D-ribose 1-diphosphate (R03348, EC 2.4.2.19). Catalysed by nicotinate-nucleotide pyrophosphorylase (carboxylating): nadC (PBP221_06270), nadC (PBP221_76520).
4. Nicotinate D-ribonucleotide <=> Deamino-NAD+. ATP + Nicotinate D-ribonucleotide <=> Diphosphate + Deamino-NAD+ (R03005, EC 2.7.7.18). Catalysed by nicotinate-nucleotide adenylyltransferase: PBP221_22900.
5. Deamino-NAD+ => NAD+. ATP + Deamino-NAD+ + Ammonia <=> AMP + Diphosphate + NAD+ (R00189, EC 6.3.1.5). Catalysed by NAD+ synthase: nadE (PBP221_41700). Alternatively: ATP + Deamino-NAD+ + L-Glutamine + H2O <=> AMP + Diphosphate + NAD+ + L-Glutamate (R00257, EC 6.3.5.1). Catalysed by NAD+ synthase (glutamine-hydrolysing): PBP221_23850.

Nicotinate degradation, nicotinate => fumarate (module M00622, complete in this genome)
1. Nicotinate => 6-Hydroxynicotinate. Nicotinate + H2O + 2 Ferricytochrome <=> 6-Hydroxynicotinate + 2 Ferrocytochrome + 2 H+ (R09473, EC 1.17.2.1). Catalysed by nicotinate dehydrogenase subunit A: PBP221_62690; nicotinate dehydrogenase subunit B: PBP221_62630, PBP221_62700.
2. 6-Hydroxynicotinate => 2,5-Dihydroxypyridine. 6-Hydroxynicotinate + NADH + Oxygen + H+ <=> 2,5-Dihydroxypyridine + NAD+ + CO2 + H2O (R08764, EC 1.14.13.114). Catalysed by 6-hydroxynicotinate 3-monooxygenase: PBP221_62680.
3. 2,5-Dihydroxypyridine => N-Formylmaleamic acid. 2,5-Dihydroxypyridine + Oxygen <=> N-Formylmaleamic acid (R09125, EC 1.13.11.9). Catalysed by 2,5-dihydroxypyridine 5,6-dioxygenase: PBP221_62650.
4. N-Formylmaleamic acid => Maleamate. N-Formylmaleamic acid + H2O <=> Maleamate + Formate (R09126, EC 3.5.1.106). Catalysed by N-formylmaleamate deformylase: PBP221_62660.
5. Maleamate => Maleic acid. Maleic acid + Ammonia <=> Maleamate + H2O (R03540, EC 3.5.1.107). Catalysed by maleamate amidohydrolase: PBP221_62640.
6. Maleic acid <=> Fumarate (R01087, EC 5.2.1.1). Catalysed by maleate isomerase: PBP221_62670, PBP221_79450.

Further reactions
Succinate semialdehyde => Succinate. Succinate semialdehyde + NAD+ + H2O <=> Succinate + NADH + H+ (R00713, EC 1.2.1.16). Catalysed by succinate-semialdehyde dehydrogenase / glutarate-semialdehyde dehydrogenase: PBP221_35120, PBP221_37660, PBP221_45650, PBP221_51600, PBP221_57270, gabD (PBP221_57840), PBP221_57860, PBP221_58080, PBP221_58130, PBP221_74730, PBP221_78650, PBP221_78870.
Succinate semialdehyde => Succinate. Succinate semialdehyde + NADP+ + H2O <=> Succinate + NADPH + H+ (R00714, EC 1.2.1.16, 1.2.1.79). Catalysed by succinate-semialdehyde dehydrogenase / glutarate-semialdehyde dehydrogenase: PBP221_35120, PBP221_37660, PBP221_45650, PBP221_51600, PBP221_57270, gabD, PBP221_57860, PBP221_58080, PBP221_58130, PBP221_74730, PBP221_78650, PBP221_78870.
2-Formylglutarate => (S)-2-(Hydroxymethyl)glutarate. 2-Formylglutarate + NADH + H+ <=> (S)-2-(Hydroxymethyl)glutarate + NAD+ (R07985, EC 1.1.1.291). Catalysed by 2-hydroxymethylglutarate dehydrogenase: PBP221_57590.
Nicotinate D-ribonucleotide <=> Nicotinate. Nicotinate D-ribonucleotide + Diphosphate + ADP + Orthophosphate <=> Nicotinate + 5-Phospho-alpha-D-ribose 1-diphosphate + ATP + H2O + H+ (R01724, EC 6.3.4.21). Catalysed by nicotinate phosphoribosyltransferase: pncB (PBP221_08740).
Nicotinate D-ribonucleotide => Nicotinate D-ribonucleoside. Nicotinate D-ribonucleotide + H2O <=> Nicotinate D-ribonucleoside + Orthophosphate (R03346, EC 3.1.3.5). Catalysed by 5'-nucleotidase: PBP221_03850; 5'/3'-nucleotidase: surE (PBP221_18040), surE (PBP221_74470).
Deamino-NAD+ => Nicotinate D-ribonucleotide. Deamino-NAD+ + H2O <=> AMP + Nicotinate D-ribonucleotide (R03004, EC 3.6.1.22). Catalysed by NAD+ diphosphatase: nudC (PBP221_38370).
Nicotinamide => Nicotinate. Nicotinamide + H2O <=> Nicotinate + Ammonia (R01268, EC 3.5.1.19). Catalysed by nicotinamidase/pyrazinamidase: pncA (PBP221_16710).
NAD+ => Nicotinamide D-ribonucleotide. NAD+ + H2O <=> AMP + Nicotinamide D-ribonucleotide (R00103, EC 3.6.1.22). Catalysed by NAD+ diphosphatase: nudC.
Nicotinamide D-ribonucleotide <=> NAD+. ATP + Nicotinamide D-ribonucleotide <=> Diphosphate + NAD+ (R00137, EC 2.7.7.18). Catalysed by nicotinate-nucleotide adenylyltransferase: PBP221_22900.
NAD+ => NADP+. ATP + NAD+ <=> ADP + NADP+ (R00104, EC 2.7.1.23). Catalysed by NAD+ kinase: PBP221_26830.
NAD+ <=> NADP+. NADPH + NAD+ + H+ <=> NADP+ + NADH + H+ (R13176, EC 7.1.1.1). Catalysed by proton-translocating NAD(P)+ transhydrogenase subunit alpha: PBP221_27250, PBP221_27260, PBP221_58180, PBP221_58190; proton-translocating NAD(P)+ transhydrogenase subunit beta: PBP221_27240, PBP221_39990, PBP221_58170.
Nicotinamide D-ribonucleotide => Nicotinate D-ribonucleotide. Nicotinamide D-ribonucleotide + H2O <=> Nicotinate D-ribonucleotide + Ammonia (R02322, EC 3.5.1.42). Catalysed by nicotinamide-nucleotide amidase: PBP221_27890, PBP221_84020.
Nicotinamide D-ribonucleotide => Nicotinamide-beta-riboside. Nicotinamide D-ribonucleotide + H2O <=> Nicotinamide-beta-riboside + Orthophosphate (R02323, EC 3.1.3.5). Catalysed by 5'-nucleotidase: PBP221_03850; 5'/3'-nucleotidase: surE.

Modules complete in this genome
NAD biosynthesis, aspartate => quinolinate => NAD (M00115)
Nicotinate degradation, nicotinate => fumarate (M00622)
